Pathway: Nitrogen metabolism - Rhizobium etli bv. mimosae IE4771
KEGG pathway rei00910
Organism: Rhizobium etli bv. mimosae IE4771 (Prokaryotes > Bacteria > Alphaproteobacteria > Rhizobium)
Genes are placed on KEGG's reference pathway by orthology. The organism may not use every step.
Class: Metabolism > Energy metabolism

Assimilatory nitrate reduction, nitrate => ammonia (module M00531, complete in this genome)
1) Nitrate <=> Nitrite. Nitrite + Acceptor + H2O <=> Nitrate + Reduced acceptor (R00798, EC 1.7.99.-). Catalysed by assimilatory nitrate reductase catalytic subunit: nasA (IE4771_CH01866).
2) Nitrite => Ammonia. Ammonia + 3 NAD+ + 2 H2O <=> Nitrite + 3 NADH + 3 H+ (R00787, EC 1.7.1.4). Catalysed by nitrite reductase [NAD(P)H] small subunit: nirD (IE4771_CH01867); nitrite reductase [NAD(P)H] large subunit: nirB (IE4771_CH01868). Alternatively: Ammonia + 3 NADP+ + 2 H2O <=> Nitrite + 3 NADPH + 3 H+ (R00789, EC 1.7.1.4). Catalysed by nitrite reductase [NAD(P)H] small subunit: nirD; nitrite reductase [NAD(P)H] large subunit: nirB.

Further reactions
Nitrogen => Ammonia. 16 ATP + Nitrogen + 8 Reduced ferredoxin + 8 H+ + 16 H2O <=> 16 Orthophosphate + 16 ADP + 8 Oxidized ferredoxin + 2 Ammonia + Hydrogen (R05185, EC 1.18.6.1). Catalysed by nitrogenase molybdenum-iron protein alpha chain: nifD (IE4771_PB00216); nitrogenase iron protein NifH: nifH-2 (IE4771_PB00215), nifH-1 (IE4771_PB00113); nitrogenase molybdenum-iron protein beta chain: nifK (IE4771_PB00217).
Ammonia => L-Glutamine. ATP + L-Glutamate + Ammonia <=> ADP + Orthophosphate + L-Glutamine (R00253, EC 6.3.1.2). Catalysed by glutamine synthetase: IE4771_CH00760, glnII (IE4771_CH03365), IE4771_CH01404, glnA (IE4771_CH02201), IE4771_CH03152.
L-Glutamate <=> Ammonia. L-Glutamate + NAD+ + H2O <=> 2-Oxoglutarate + Ammonia + NADH + H+ (R00243, EC 1.4.1.2, 1.4.1.3). Catalysed by glutamate dehydrogenase (NAD(P)+): IE4771_PB00269; glutamate dehydrogenase: gdhB (IE4771_CH04440).
L-Glutamate <=> Ammonia. L-Glutamate + NADP+ + H2O <=> 2-Oxoglutarate + Ammonia + NADPH + H+ (R00248, EC 1.4.1.13, 1.4.1.3). Catalysed by glutamate dehydrogenase (NAD(P)+): IE4771_PB00269; glutamate synthase (NADPH) large chain: gltB (IE4771_CH03879); glutamate synthase (NADPH) small chain: gltD (IE4771_CH03878).
L-Glutamine => L-Glutamate. 2 L-Glutamate + NADP+ <=> L-Glutamine + 2-Oxoglutarate + NADPH + H+ (R00114, EC 1.4.1.13). Catalysed by glutamate synthase (NADPH) large chain: gltB; glutamate synthase (NADPH) small chain: gltD.
CO2 => HCO3-. HCO3- + H+ <=> CO2 + H2O (R10092, EC 4.2.1.1). Catalysed by carbonic anhydrase: IE4771_CH04437, cynT (IE4771_CH01106); carbonic anhydrase: cah (IE4771_PB00138).
2-Nitropropane => Nitrite. Ethylnitronate + Oxygen + Reduced FMN <=> Acetaldehyde + Nitrite + FMN + H2O (R00025, EC 1.13.12.16). Catalysed by nitronate monooxygenase: IE4771_CH00571.
Formamide => Ammonia + Formate. Formamide + H2O <=> Formate + Ammonia (R00524, EC 3.5.1.49). Catalysed by formamidase: amiF (IE4771_CH03732).

Other genes on the map
IE4771_CH01869: nitrate/nitrite ABC transporter permease NarK-like protein [K02575]
nrtA (IE4771_PD00514): nitrate ABC transporter substrate-binding protein NrtA [K15576]
nrtB (IE4771_PD00515): nitrate ABC transporter permease protein NrtB [K15577]
nrtCD (IE4771_PD00516): nitrate ABC transporter ATP-binding protein NrtCD [K15578; EC 7.3.2.4]

Modules complete in this genome
Assimilatory nitrate reduction, nitrate => ammonia (M00531)
Nitrogen fixation, nitrogen => ammonia (M00175)
